One subsystem of model_WT_Acetone_iML1515 (anicetdji/metabolic-modelling), a genome-scale metabolic model of Escherichia coli str. K-12 substr. MG1655: 118 reactions and 86 genes.
The model file names no subsystems; reactions are grouped by the subsystem or pathway that their identifiers have in BiGG, VMH, KEGG or MetaCyc, so a group may be only a fragment of its pathway.

reaction | equation | compartment | EC | gene rule | PMID
Silver transport out via proton antiport | Silver [cytosol] + H+ [extracellular space] → Silver [extracellular space] + H+ [cytosol] | several | - | cusC [b0572] and cusB [b0574] and cusF [b0573] and cusA [b0575] | -
Aminoalkylphosphonate N-acetyltransferase | Acetyl-CoA + Aminomethylphosphonate → 2-N-acetamidomethylphosphonate + CoA | cytosol | - | phnO [b4093] | -
Aerobactin reductase | 2 Aerobactin + FADH2 → 2 Aerobactin minus Fe3 + FAD + 2 Fe2+ + 2 H+ | cytosol | - | - | -
Aerobactin secretion (to periplasm) | Aerobactin minus Fe3 [cytosol] + H+ [periplasm] → Aerobactin minus Fe3 [periplasm] + H+ [cytosol] | several | - | - | -
Iron (Fe+2) transport out via proton antiport (periplasm) | Fe2+ [cytosol] + H+ [periplasm] → Fe2+ [periplasm] + H+ [cytosol] | several | - | fieF [b3915] | -
Iron (II) transport via ABC system (periplasm) | ATP [cytosol] + Fe2+ [periplasm] + H2O [cytosol] → ADP [cytosol] + Fe2+ [cytosol] + H+ [cytosol] + Phosphate [cytosol] | several | - | feoB [b3409] | -
Iron (II) transport in via proton symport (periplasm) | Fe2+ [periplasm] + H+ [periplasm] → Fe2+ [cytosol] + H+ [cytosol] | several | - | mntH [b2392] | -
Iron (+2) transport in via permease (no H+) | Fe2+ [periplasm] → Fe2+ [cytosol] | several | - | zupT [b3040] | -
Ferroxidase | 4 Fe2+ + 4 H+ + O2 → 4 Fe3+ + 2 H2O | periplasm | 1.16.3.1 | cueO [b0123] or bfr [b3336] | -
Iron (III) transport via ABC system (periplasm to cytoplasm) | ATP [cytosol] + Fe3+ [periplasm] + H2O [cytosol] → ADP [cytosol] + Fe3+ [cytosol] + H+ [cytosol] + Phosphate [cytosol] | several | 3.6.3.30 | - | -
Aerobactin reductase | 2 Aerobactin + Reduced FMN → 2 Aerobactin minus Fe3 + 2 Fe2+ + FMN + 2 H+ | cytosol | - | - | -
Aerobactin reductase | 2 Aerobactin + Reduced riboflavin → 2 Aerobactin minus Fe3 + 2 Fe2+ + 2 H+ + Riboflavin | cytosol | - | - | -
Aerobactin Fe-loading reaction (spontaneous) | Aerobactin minus Fe3 + Fe3+ → Aerobactin | extracellular space | - | none (spontaneous) | -
Calcium (Ca+2) transport out via proton antiport (periplasm) | Calcium [cytosol] + H+ [periplasm] → Calcium [periplasm] + H+ [cytosol] | several | - | chaA [b1216] | -
Calcium / sodium antiporter (1:1) | Calcium [cytosol] + Sodium [periplasm] ⇌ Calcium [periplasm] + Sodium [cytosol] | several | - | yrbG [b3196] | -
Chloride transport out via proton antiport (2:1) (periplasm) | 2 Chloride [periplasm] + H+ [cytosol] → 2 Chloride [cytosol] + H+ [periplasm] | several | - | clcA [b0155] | -
Chloride ion transport in via diffusion (periplasm) | Chloride [periplasm] → Chloride [cytosol] | several | - | clcB [b1592] | -
Coprogen(Fe(III)) reductase | 2 Coprogen + FADH2 → 2 Coprogen unloaded (no Fe(III)) + FAD + 2 Fe2+ + 2 H+ | cytosol | - | - | -
Coprogen unloaded secretion | Coprogen unloaded (no Fe(III)) [cytosol] + H+ [periplasm] → Coprogen unloaded (no Fe(III)) [periplasm] + H+ [cytosol] | several | - | - | -
Coprogen unloaded secretion (extracellular) | Coprogen unloaded (no Fe(III)) [periplasm] + H+ [periplasm] → Coprogen unloaded (no Fe(III)) [extracellular space] + H+ [cytosol] | several | - | - | -
Coprogen Fe-loading reaction (spontaneaous) | Coprogen unloaded (no Fe(III)) + Fe3+ → Coprogen | extracellular space | - | none (spontaneous) | -
Coprogen(Fe(III)) reductase | 2 Coprogen + Reduced FMN → 2 Coprogen unloaded (no Fe(III)) + 2 Fe2+ + FMN + 2 H+ | cytosol | - | - | -
Coprogen(Fe(III)) reductase | 2 Coprogen + Reduced riboflavin → 2 Coprogen unloaded (no Fe(III)) + 2 Fe2+ + 2 H+ + Riboflavin | cytosol | - | - | -
Copper (Cu +1) ABC transporter (periplasm) | ATP [cytosol] + Cu+ [cytosol] + H2O [cytosol] → ADP [cytosol] + Cu+ [periplasm] + H+ [cytosol] + Phosphate [cytosol] | several | 3.6.3.54 | copA [b0484] | -
Cuprous Oxidase (Cu+1) | 4 Cu+ + 4 H+ + O2 → 4 Copper + 2 H2O | periplasm | 1.16.3 | cueO [b0123] | -
Copper transport in via permease (no H+) | Copper [periplasm] → Copper [cytosol] | several | - | zupT [b3040] | -
Copper (Cu+2) ABC transporter (periplasm) | ATP [cytosol] + Copper [cytosol] + H2O [cytosol] → ADP [cytosol] + Copper [periplasm] + H+ [cytosol] + Phosphate [cytosol] | several | 3.6.3, 3.6.3.4 | zntA [b3469] | -
Cyanide sulfurtransferase (periplasmic) | Hydrogen cyanide + Thiosulfate → H+ + Sulfite + Thiocyanate | periplasm | 2.8.1.1 | pspE [b1308] | -
23dhbsz3 Fe III transport via ABC system periplasm | ATP [cytosol] + 2-3-dihydroxybenzoylserine trimer-Fe-III [periplasm] + H2O [cytosol] → ADP [cytosol] + 2-3-dihydroxybenzoylserine trimer-Fe-III [cytosol] + H+ [cytosol] + Phosphate [cytosol] | several | - | fepC [b0588] and fepG [b0589] and fepD [b0590] and fepB [b0592] | -
Fe(III)-(2,3-dihydroxybenzoylserine)3 reductase via NADPH | 2 2-3-dihydroxybenzoylserine trimer-Fe-III + NADPH → 2 2-3-dihydroxybenzoylserine trimer + 2 Fe2+ + 3 H+ + NADP+ | cytosol | - | nfeF [b3070] | -
FMNH2-dependent monooxygenase | Reduced FMN + Isethionic acid + O2 → FMN + Glycolaldehyde + H2O + H+ + Sulfite | cytosol | 1.14.14.5 | ssuD [b0935] | -
FMNH2-dependent monooxygenase (methanesulfonate) | Reduced FMN + Methanesulfonate + O2 → Formaldehyde + FMN + H2O + H+ + Sulfite | cytosol | 1.14.14.34, 1.14.14.5, 1.14.14. | ssuD [b0935] | -
FMNH2-dependent monooxygenase (ethanesulfonate) | Ethanesulfonate + Reduced FMN + O2 → Acetaldehyde + FMN + H2O + H+ + Sulfite | cytosol | - | ssuD [b0935] | -
FMNH2-dependent monooxygenase (butanesulfonate) | Butanesulfonate + Reduced FMN + O2 → Butanal + FMN + H2O + H+ + Sulfite | cytosol | 1.14.14.5 | ssuD [b0935] | -
FMNH2-dependent monooxygenase (sulfoacetate) | Reduced FMN + O2 + Sulfoacetate → FMN + Glyoxylate + H2O + H+ + Sulfite | cytosol | - | ssuD [b0935] | -
Ferric-dicitrate reductase via nadph | 2 Fe(III)dicitrate + NADPH → 4 Citrate + 2 Fe2+ + H+ + NADP+ | cytosol | - | nfeF [b3070] | -
Iron transport from ferric-dicitrate via ABC system (periplasm) | ATP [cytosol] + Fe(III)dicitrate [periplasm] + H2O [cytosol] → ADP [cytosol] + 2 Citrate [cytosol] + Fe3+ [cytosol] + H+ [cytosol] + Phosphate [cytosol] | several | - | fecE [b4287] and fecD [b4288] and fecC [b4289] and fecB [b4290] | -
Dicitrate Fe(III) binding (spontaneous) | 2 Citrate + Fe3+ → Fe(III)dicitrate | extracellular space | - | none (spontaneous) | -
Ferric-dicitrate transport via ABC system (periplasm) | ATP [cytosol] + Fe(III)hydroxamate [periplasm] + H2O [cytosol] → ADP [cytosol] + Fe(III)hydroxamate [cytosol] + H+ [cytosol] + Phosphate [cytosol] | several | - | fhuC [b0151] and fhuD [b0152] and fhuB [b0153] | -
Fe(III)hydroxamate reductase | FADH2 + 2 Fe(III)hydroxamate → FAD + 2 Fe2+ + 2 Fe(III)hydoxamate, unloaded + 2 H+ | cytosol | - | - | -
Fe(III)hydroxamate unloaded secretion | Fe(III)hydoxamate, unloaded [cytosol] + H+ [periplasm] → Fe(III)hydoxamate, unloaded [periplasm] + H+ [cytosol] | several | - | - | -
Fe(III)hydroxamate unloaded secretion (extracellular) | Fe(III)hydoxamate, unloaded [periplasm] + H+ [periplasm] → Fe(III)hydoxamate, unloaded [extracellular space] + H+ [cytosol] | several | - | - | -
Fe(III) hydroxamate Fe-loading reaction (spontaneaous) | Fe3+ + Fe(III)hydoxamate, unloaded → Fe(III)hydroxamate | extracellular space | - | none (spontaneous) | -
Fe(III)hydroxamate reductase | 2 Fe(III)hydroxamate + Reduced FMN → 2 Fe2+ + 2 Fe(III)hydoxamate, unloaded + FMN + 2 H+ | cytosol | - | - | -
Fe(III)hydroxamate reductase | 2 Fe(III)hydroxamate + Reduced riboflavin → 2 Fe2+ + 2 Fe(III)hydoxamate, unloaded + 2 H+ + Riboflavin | cytosol | - | - | -
Ferrichrome transport via ABC system (periplasm) | ATP [cytosol] + Ferrichrome [periplasm] + H2O [cytosol] → ADP [cytosol] + Ferrichrome [cytosol] + H+ [cytosol] + Phosphate [cytosol] | several | 3.6.3.34 | fhuB [b0153] and fhuD [b0152] and fhuC [b0151] | -
Ferrichrome reductase | FADH2 + 2 Ferrichrome → FAD + 2 Fe2+ + 2 Ferrichrome minus Fe(III) + 2 H+ | cytosol | - | - | -
Ferrichrome (minus Fe) secretion (to periplasm) | Ferrichrome minus Fe(III) [cytosol] + H+ [periplasm] → Ferrichrome minus Fe(III) [periplasm] + H+ [cytosol] | several | - | - | -
Ferrichrome (minus Fe) secretion (to extracellular) | Ferrichrome minus Fe(III) [periplasm] + H+ [periplasm] → Ferrichrome minus Fe(III) [extracellular space] + H+ [cytosol] | several | - | - | -
Ferrichrome Fe(III)-loading reaction (spontaneous) | Fe3+ + Ferrichrome minus Fe(III) → Ferrichrome | extracellular space | - | none (spontaneous) | -
Ferrichrome reductase | 2 Ferrichrome + Reduced FMN → 2 Fe2+ + 2 Ferrichrome minus Fe(III) + FMN + 2 H+ | cytosol | - | - | -
Ferrichrome reductase | 2 Ferrichrome + Reduced riboflavin → 2 Fe2+ + 2 Ferrichrome minus Fe(III) + 2 H+ + Riboflavin | cytosol | - | - | -
Fe-enterobactin transport via ABC system (periplasm) | ATP [cytosol] + Fe-enterobactin [periplasm] + H2O [cytosol] → ADP [cytosol] + Fe-enterobactin [cytosol] + H+ [cytosol] + Phosphate [cytosol] | several | 3.6.3.34 | fepG [b0589] and fepB [b0592] and fepD [b0590] and fepC [b0588] | -
Enterochelin Esterase (Fe containing) | Fe-enterobactin + H2O → 2-3-dihydroxybenzoylserine trimer-Fe-III | cytosol | - | fes [b0585] | -
Fe-enterobactin reduction (Fe(III)-unloading) | FADH2 + 2 Fe-enterobactin → 2 Enterochelin + FAD + 2 Fe2+ + 2 H+ | cytosol | - | - | -
Enterochelin Esterase | Enterochelin + 3 H2O → 3 2,3-dihydroxybenzoylserine + 3 H+ | cytosol | 3.1.1 | fes [b0585] | -
Fe-enterobactin reduction (Fe(III)-unloading) | 2 Fe-enterobactin + Reduced FMN → 2 Enterochelin + 2 Fe2+ + FMN + 2 H+ | cytosol | - | - | -
Fe-enterobactin reduction (Fe(III)-unloading) | 2 Fe-enterobactin + Reduced riboflavin → 2 Enterochelin + 2 Fe2+ + 2 H+ + Riboflavin | cytosol | - | - | -
Fe-enterobactin reduction via nadph | 2 Fe-enterobactin + NADPH → 2 Enterochelin + 2 Fe2+ + H+ + NADP+ | cytosol | - | nfeF [b3070] | -
Enterochelin transport (secretion periplasm) | Enterochelin [periplasm] + H+ [periplasm] → Enterochelin [extracellular space] + H+ [cytosol] | several | - | tolC [b3035] | -
Enterobactin Fe(III) binding (spontaneous) | Enterochelin + Fe3+ → Fe-enterobactin | extracellular space | - | none (spontaneous) | -
Ferroxamine transport via ABC system (periplasm) | ATP [cytosol] + Generic ferrioxamine-Fe-III [periplasm] + H2O [cytosol] → ADP [cytosol] + Generic ferrioxamine-Fe-III [cytosol] + H+ [cytosol] + Phosphate [cytosol] | several | - | fhuD [b0152] and fhuB [b0153] and fhuC [b0151] | -
Ferroxamine reductase | FADH2 + 2 Generic ferrioxamine-Fe-III → FAD + 2 Fe2+ + 2 Ferroxamine minus Fe(3) + 2 H+ | cytosol | - | fhuF [b4367] | -
Ferroxamine (minus Fe3) secretion (to periplasm) | Ferroxamine minus Fe(3) [cytosol] + H+ [periplasm] → Ferroxamine minus Fe(3) [periplasm] + H+ [cytosol] | several | - | - | -
Ferroxamine (minus Fe3) secretion (to extracellular) | Ferroxamine minus Fe(3) [periplasm] + H+ [periplasm] → Ferroxamine minus Fe(3) [extracellular space] + H+ [cytosol] | several | - | - | -
Ferroxamine Fe3-loading reaction (spontaneous) | Fe3+ + Ferroxamine minus Fe(3) → Generic ferrioxamine-Fe-III | extracellular space | - | none (spontaneous) | -
Ferroxamine reductase | 2 Generic ferrioxamine-Fe-III + Reduced FMN → 2 Fe2+ + 2 Ferroxamine minus Fe(3) + FMN + 2 H+ | cytosol | - | fhuF [b4367] | -
Ferroxamine reductase | 2 Generic ferrioxamine-Fe-III + Reduced riboflavin → 2 Fe2+ + 2 Ferroxamine minus Fe(3) + 2 H+ + Riboflavin | cytosol | - | fhuF [b4367] | -
Hydrogen sulfide oxidation | Hydrogen sulfide + 2 O2 → 2 H+ + Sulfate | cytosol | - | - | -
Mercury (Hg+2) ABC transporter (periplasm) | ATP [cytosol] + H2O [cytosol] + Mercury charged 2 [cytosol] → ADP [cytosol] + H+ [cytosol] + Mercury charged 2 [periplasm] + Phosphate [cytosol] | several | - | zntA [b3469] | -
Mercury (Hg+2) transport out via proton antiport (periplasm) | H+ [periplasm] + Mercury charged 2 [cytosol] → H+ [cytosol] + Mercury charged 2 [periplasm] | several | - | fieF [b3915] | -
Magnesium (Mg+2) transport in/out via proton antiport (periplasm) | 2 H+ [cytosol] + Magnesium [periplasm] ⇌ 2 H+ [periplasm] + Magnesium [cytosol] | several | - | - | -
Magnesium (+2) transport in via diffusion | Magnesium [periplasm] → Magnesium [cytosol] | several | - | corA [b3816] | -
Magnesium (Mg+2) ABC transporter (ubtake, periplasm) | ATP [cytosol] + H2O [cytosol] + Magnesium [periplasm] → ADP [cytosol] + H+ [cytosol] + Magnesium [cytosol] + Phosphate [cytosol] | several | 3.6.3.2 | mgtA [b4242] | -
Molybdate transport via ABC system (periplasm) | ATP [cytosol] + H2O [cytosol] + Molybdate [periplasm] → ADP [cytosol] + H+ [cytosol] + Molybdate [cytosol] + Phosphate [cytosol] | several | 3.6.3.29 | (modB [b0764] and modC [b0765] and modA [b0763]) or (cysA [b2422] and cysW [b2423] and cysU [b2424] and sbp [b3917]) or (cysP [b2425] and cysA [b2422] and cysW [b2423] and cysU [b2424]) | -
Nitrious oxide transport (diffusion) | Nitrous oxide [periplasm] ⇌ Nitrous oxide [cytosol] | several | - | none (spontaneous) | -
Sodium proton antiporter (H:NA is 1.5) (periplasm) | 3 H+ [periplasm] + 2 Sodium [cytosol] → 3 H+ [cytosol] + 2 Sodium [periplasm] | several | - | nhaB [b1186] | -
Sodium proton antiporter (H:NA is 2) (periplasm) | 2 H+ [periplasm] + Sodium [cytosol] → 2 H+ [cytosol] + Sodium [periplasm] | several | - | nhaA [b0019] | -
Sodium transport out via proton antiport (cytoplasm to periplasm) | H+ [periplasm] + Sodium [cytosol] → H+ [cytosol] + Sodium [periplasm] | several | - | mdfA [b0842] or chaA [b1216] | -
Ammonia reversible transport (periplasm) | Ammonium [periplasm] ⇌ Ammonium [cytosol] | several | - | amtB [b0451] (can also be spontaneous) | -
NO transport (diffusion) | Nitric oxide [periplasm] ⇌ Nitric oxide [cytosol] | several | - | none (spontaneous) | -
O2 transport via diffusion (periplasm) | O2 [periplasm] ⇌ O2 [cytosol] | several | - | none (spontaneous) | -
Phosphate reversible transport via symport (periplasm) | H+ [periplasm] + Phosphate [periplasm] → H+ [cytosol] + Phosphate [cytosol] | several | - | pitA [b3493] or pitB [b2987] | -
Phosphate export via facillated diffusion (periplasm) | Phosphate [cytosol] → Phosphate [periplasm] | several | - | yjbB [b4020] | -
Phosphate transport via ABC system (uptake, periplasm) | ATP [cytosol] + H2O [cytosol] + Phosphate [periplasm] → ADP [cytosol] + H+ [cytosol] + 2 Phosphate [cytosol] | several | 3.6.3.27 | pstB [b3725] and pstC [b3727] and pstS [b3728] and pstA [b3726] | -
Selenatenate transport via ABC system (periplasm) | ATP [cytosol] + H2O [cytosol] + Selenate [periplasm] → ADP [cytosol] + H+ [cytosol] + Phosphate [cytosol] + Selenate [cytosol] | several | - | (cysW [b2423] and cysA [b2422] and cysP [b2425] and cysU [b2424]) or (cysW [b2423] and cysA [b2422] and sbp [b3917] and cysU [b2424]) | -
Selenate reductase | Menaquinol 8 + Selenate → H2O + Menaquinone 8 + Selenite | cytosol | - | ynfG [b1589] and ynfH [b1590] and ynfF [b1588] and ynfE [b1587] | -
Selenate glutathione reductase | 4 Reduced glutathione + 2 H+ + Selenite → Selenodiglutathione + Oxidized glutathione + 3 H2O | cytosol | - | - | -
Selenate glutathione reductase II | Selenodiglutathione + H+ + NADPH → Glutathiolselenolate + Reduced glutathione + NADP+ | cytosol | - | - | -
Selenate glutathione reductase III | Glutathiolselenolate + NADPH → Reduced glutathione + NADP+ + Selenide | cytosol | - | - | -
Arsenate reductase | Arsenate + 2 Reduced glutathione → Arsenite + Oxidized glutathione + H2O | cytosol | 1.20.4.1 | grxB [b1064] and arsC [b3503] | -
Selenite ABC transporter (periplasm) | ATP [cytosol] + H2O [cytosol] + Selenite [periplasm] → ADP [cytosol] + H+ [cytosol] + Phosphate [cytosol] + Selenite [cytosol] | several | - | (cysW [b2423] and cysA [b2422] and cysP [b2425] and cysU [b2424]) or (cysW [b2423] and cysA [b2422] and sbp [b3917] and cysU [b2424]) | -
SO2 transport via diffusion (periplasm) | Sulfur dioxide [periplasm] ⇌ Sulfur dioxide [cytosol] | several | - | none (spontaneous) | -
Sulfate transport in via proton symport (periplasm to cytoplasm) | H+ [periplasm] + Sulfate [periplasm] → H+ [cytosol] + Sulfate [cytosol] | several | - | cysZ [b2413] | -
Sulfate transport via ABC system (periplasm) | ATP [cytosol] + H2O [cytosol] + Sulfate [periplasm] → ADP [cytosol] + H+ [cytosol] + Phosphate [cytosol] + Sulfate [cytosol] | several | 3.6.3.25 | (cysW [b2423] and cysU [b2424] and cysA [b2422] and cysP [b2425]) or (modB [b0764] and modC [b0765] and modA [b0763]) or (cysA [b2422] and cysW [b2423] and cysU [b2424] and sbp [b3917]) | -
Thiosulfate transport via ABC system (periplasm) | ATP [cytosol] + H2O [cytosol] + Thiosulfate [periplasm] → ADP [cytosol] + H+ [cytosol] + Phosphate [cytosol] + Thiosulfate [cytosol] | several | 3.6.3.25 | (cysW [b2423] and cysA [b2422] and cysU [b2424] and sbp [b3917]) or (cysA [b2422] and cysP [b2425] and cysU [b2424] and cysW [b2423]) | -
Tungstate transport via ABC system (periplasm) | ATP [cytosol] + H2O [cytosol] + Tungstate [periplasm] → ADP [cytosol] + H+ [cytosol] + Phosphate [cytosol] + Tungstate [cytosol] | several | 3.6.3.55 | modB [b0764] and modC [b0765] and modA [b0763] | -
Cadmium (Cd+2) ABC transporter (periplasm) | ATP [cytosol] + Cadmium [cytosol] + H2O [cytosol] → ADP [cytosol] + Cadmium [periplasm] + H+ [cytosol] + Phosphate [cytosol] | several | 3.6.3.3, 3.6.3.46 | zntA [b3469] | -
Cadmium (+2) transport in via permease (no H+) | Cadmium [periplasm] → Cadmium [cytosol] | several | - | zupT [b3040] | -
Cadmium (Cd+2) transport out via proton antiport (periplasm) | Cadmium [cytosol] + H+ [periplasm] → Cadmium [periplasm] + H+ [cytosol] | several | - | fieF [b3915] or zitB [b0752] | -
Cobalt (Co+2) ABC transporter (periplasm) | ATP [cytosol] + Co2+ [cytosol] + H2O [cytosol] → ADP [cytosol] + Co2+ [periplasm] + H+ [cytosol] + Phosphate [cytosol] | several | - | zntA [b3469] | -
Cobalt transport in via permease (no H+) | Co2+ [periplasm] → Co2+ [cytosol] | several | - | zupT [b3040] or corA [b3816] | -
Cobalt (Co+2) transport out via proton antiport (periplasm) | Co2+ [cytosol] + H+ [periplasm] → Co2+ [periplasm] + H+ [cytosol] | several | - | zitB [b0752] or fieF [b3915] | -
Potassium ABC transporter (periplasm) | ATP [cytosol] + H2O [cytosol] + Potassium [periplasm] → ADP [cytosol] + H+ [cytosol] + Potassium [cytosol] + Phosphate [cytosol] | several | 3.6.3.10, 3.6.3.12 | (kdpA [b0698] and kdpB [b0697] and kdpC [b0696]) or (kdpA [b0698] and kdpC [b0696] and kdpB [b0697] and kdpF [b4513]) | -
Potassium transport out via proton antiport (periplasm) | H+ [periplasm] + Potassium [cytosol] → H+ [cytosol] + Potassium [periplasm] | several | - | kefB [b3350] or kefC [b0047] or chaA [b1216] or mdfA [b0842] | -
Potassium transport in via proton symport (periplasm) | H+ [periplasm] + Potassium [periplasm] → H+ [cytosol] + Potassium [cytosol] | several | - | (trkH [b3849] and sapD [b1291] and trkA [b3290]) or kch [b1250] or (sapD [b1291] and trkG [b1363] and trkA [b3290]) or kup [b3747] | -
Manganese (Mn+2) transport out via proton antiport (periplasm) | H+ [periplasm] + Manganese [cytosol] → H+ [cytosol] + Manganese [periplasm] | several | - | fieF [b3915] or zitB [b0752] | -
Manganese transport in via permease (no H+) | Manganese [periplasm] → Manganese [cytosol] | several | - | zupT [b3040] | -
Nickle (Ni+2) ABC transporter (periplasm) | ATP [cytosol] + H2O [cytosol] + Nickel [cytosol] → ADP [cytosol] + H+ [cytosol] + Nickel [periplasm] + Phosphate [cytosol] | several | 3.6.3.24 | zntA [b3469] | -
Nickel (+2) transport in via permease (no H+) | Nickel [periplasm] → Nickel [cytosol] | several | - | corA [b3816] | -
Nickle (Ni+2) transport out via proton antiport (periplasm) | H+ [periplasm] + Nickel [cytosol] → H+ [cytosol] + Nickel [periplasm] | several | - | fieF [b3915] or zitB [b0752] | -
Nickel transport via ABC system (uptake, periplasm) | ATP [cytosol] + H2O [cytosol] + Nickel [periplasm] → ADP [cytosol] + H+ [cytosol] + Nickel [cytosol] + Phosphate [cytosol] | several | 3.6.3.24 | (nikE [b3480] and nikA [b3476] and nikD [b3479] and nikB [b3477] and nikC [b3478]) or mgtA [b4242] | -
Nitrite transport in via proton symport, reversible (periplasm) | H+ [periplasm] + Nitrite [periplasm] ⇌ H+ [cytosol] + Nitrite [cytosol] | several | - | narK [b1223] or nirC [b3367] | -
Nitrate transport in via nitrite antiport (periplasm) | Nitrite [cytosol] + Nitrate [periplasm] → Nitrite [periplasm] + Nitrate [cytosol] | several | - | narK [b1223] or narU [b1469] | -
Zinc (Zn+2) ABC transporter, efflux (periplasm) | ATP [cytosol] + H2O [cytosol] + Zinc [cytosol] → ADP [cytosol] + H+ [cytosol] + Phosphate [cytosol] + Zinc [periplasm] | several | 3.6.3.5 | zntA [b3469] | -
Zinc transport in via permease (no H+) | Zinc [periplasm] → Zinc [cytosol] | several | - | zupT [b3040] | -
Zinc (Zn+2) transport out via proton antiport (periplasm) | H+ [periplasm] + Zinc [cytosol] → H+ [cytosol] + Zinc [periplasm] | several | - | fieF [b3915] or zitB [b0752] | -
Zinc (Zn+2) transport via ABC system (periplasm) | ATP [cytosol] + H2O [cytosol] + Zinc [periplasm] → ADP [cytosol] + H+ [cytosol] + Phosphate [cytosol] + Zinc [cytosol] | several | 3.6.3.5 | znuB [b1859] and znuC [b1858] and znuA [b1857] | -

Genes: cusC, cusB, cusF, cusA, phnO, grxB, arsC, chaA, yrbG, zntA, fieF, zitB, zupT, clcA, clcB, corA, cueO, copA, pspE, fepC, fepG, fepD, fepB, fes, ssuD, feoB, mntH, nfeF, fecE, fecD, fecC, fecB, fhuC, fhuD, fhuB, tolC, fhuF, bfr, kdpA, kdpB, kdpC, kdpF, trkH, sapD, trkA, kch, trkG, kup, kefB, kefC, mdfA, mgtA, modB, modC, modA, cysA, cysW, cysU, sbp, cysP, nhaB, nhaA, amtB, nikE, nikA, nikD, nikB, nikC, narK, nirC, narU, pitA, pitB, yjbB, pstB, pstC, pstS, pstA, ynfG, ynfH, ynfF, ynfE, cysZ, znuB, znuC, znuA

Subsystem: Inorganic Ion Transport and Metabolism